Salmonella enterica serotype O:54 O antigen biosynthesis in an organism or community that the file does not name
Subsystem of bsubtilis (hollowjellyfish0405/GEM-Analysis-gapseq-AlphaGEM-Zebrafish), a genome-scale metabolic model of an organism or community that the file does not name. It holds 5 reactions and 3 genes.

reaction | equation | compartment | EC | gene rule | PMID
rxn00292_c0: UDP-N-acetyl-D-glucosamine 2-epimerase | H2O + UDP-N-acetylglucosamine → UDP + N-Acetyl-D-mannosamine | cytosol | 5.1.3.14 | sp_P39131_P39131 | -
rxn00297_c0: UDP-N-acetyl-D-glucosamine 2-epimerase | UDP-N-acetylglucosamine ⇌ UDP-N-acetyl-D-mannosamine | cytosol | 5.1.3.14 | sp_P39131_P39131 | -
rxn01953_c0: N-acetyl-D-mannosamine N-acetylmannosaminohydrolase | H2O + UDP-N-acetyl-D-mannosamine → UDP + N-Acetyl-D-mannosamine | cytosol | 5.1.3.14 | sp_P39131_P39131 | -
rxn03852_c0: UDP-N-acetyl-D-mannosamine:N-acetyl-beta-D-glucosaminyldiphosphoundecaprenol beta-1,4-N-acetylmannosaminyltransferase | UDP-N-acetyl-D-mannosamine + Undecaprenyl diphospho N-acetyl-glucosamine ⇌ UDP + N-Acetyl-beta-D-mannosaminyl-1,4-N-acetyl-D- glucosaminyldiphosphoundecaprenol | cytosol | 2.4.1.187 | sp_P27620_P27620 | -
rxn08040_c0: UDP-N-acetyl-D-glucosamine:undecaprenyl-phosphate N-acetyl-D-glucosamine phosphotransferase | UDP-N-acetylglucosamine + Undecaprenylphosphate ⇌ UMP + Undecaprenyl diphospho N-acetyl-glucosamine | cytosol | 2.7.8.33 | sp_O34753_O34753 | -

Genes: sp_P39131_P39131, sp_P27620_P27620, sp_O34753_O34753